Lactobacillus sakei strain J18 (Tjmoutinho/Lactobacillus): Glycolysis / Gluconeogenesis
Organism: Latilactobacillus sakei
17 reactions and 23 genes.
The model file names no subsystems; reactions are grouped by the subsystem or pathway that their identifiers have in BiGG, VMH, KEGG or MetaCyc, so a group may be only a fragment of its pathway.

1. ITP:oxaloacetate carboxy-lyase (adding ITP; phosphoenolpyruvate-forming) (rxn00519_c), EC 4.1.1.32
   Oxaloacetate + ITP <-> CO2 + Phosphoenolpyruvate + IDP  (cytosol)
   Genes: 1599__SBML_DOTaSBML_DOT__peg_._494

2. ATP:pyruvate 2-O-phosphotransferase (rxn00148_c), EC 2.7.1.40
   ATP + Pyruvate <-> ADP + Phosphoenolpyruvate + H+  (cytosol)
   Genes: 1599__SBML_DOTaSBML_DOT__peg_._851

3. Salicin 6-phosphate glucohydrolase (rxn03482_c), EC 3.2.1.86
   H2O + Salicin-6P -> beta-D-Glucose 6-phosphate + Saligenin  (cytosol)
   Genes: (1599__SBML_DOTaSBML_DOT__peg_._1348 or 1599__SBML_DOTaSBML_DOT__peg_._247 or 1599__SBML_DOTaSBML_DOT__peg_._248) or (1599__SBML_DOTaSBML_DOT__peg_._1348 or 1599__SBML_DOTaSBML_DOT__peg_._247 or 1599__SBML_DOTaSBML_DOT__peg_._248)

4. beta-D-Glucose 6-phosphate ketol-isomerase (rxn02380_c), EC 5.3.1.9
   beta-D-Glucose 6-phosphate <-> D-fructose-6-phosphate  (cytosol)
   Genes: 1599__SBML_DOTaSBML_DOT__peg_._947

5. ATP:beta-D-glucose 6-phosphotransferase (rxn01169_c), EC 2.7.1.1, 2.7.1.2
   ATP + beta-D-Glucose <-> ADP + H+ + beta-D-Glucose 6-phosphate  (cytosol)
   Genes: 1599__SBML_DOTaSBML_DOT__peg_._1135

6. alpha-D-Glucose 6-phosphate ketol-isomerase (rxn01977_c), EC 5.1.3.15, 5.3.1.9
   D-glucose-6-phosphate <-> beta-D-Glucose 6-phosphate  (cytosol)
   Genes: 1599__SBML_DOTaSBML_DOT__peg_._947

7. GTP:oxaloacetate carboxy-lyase (adding GTP;phosphoenolpyruvate-forming) (rxn00305_c), EC 4.1.1.32
   Oxaloacetate + GTP -> CO2 + GDP + Phosphoenolpyruvate  (cytosol)
   Genes: 1599__SBML_DOTaSBML_DOT__peg_._494

8. (S)-Lactate:NAD+ oxidoreductase (rxn00499_c), EC 1.1.1.27
   NAD + L-Lactate <-> NADH + Pyruvate + H+  (cytosol)
   Genes: (1599__SBML_DOTaSBML_DOT__peg_._1424 or 1599__SBML_DOTaSBML_DOT__peg_._330) or (1599__SBML_DOTaSBML_DOT__peg_._1424 or 1599__SBML_DOTaSBML_DOT__peg_._330)

9. pyruvate:thiamin diphosphate acetaldehydetransferase (decarboxylating) (rxn00011_c), EC 1.2.4.1, 2.2.1.6, 4.1.1.1
   Pyruvate + TPP + H+ -> CO2 + 2-Hydroxyethyl-ThPP  (cytosol)
   Genes: 1599__SBML_DOTaSBML_DOT__peg_._794 or (1599__SBML_DOTaSBML_DOT__peg_._904 and 1599__SBML_DOTaSBML_DOT__peg_._905)

10. 2-(alpha-Hydroxyethyl)thiamine diphosphate:lipoamide (rxn02342_c), EC 1.2.4.1
   Lipoamide + 2-Hydroxyethyl-ThPP <-> TPP + S-Acetyldihydrolipoamide  (cytosol)
   Genes: 1599__SBML_DOTaSBML_DOT__peg_._904 and 1599__SBML_DOTaSBML_DOT__peg_._905

11. acetyl-CoA:enzyme N6-(dihydrolipoyl)lysine S-acetyltransferase (rxn01871_c), EC 2.3.1.12
   Acetyl-CoA + Dihydrolipoamide <-> CoA + S-Acetyldihydrolipoamide  (cytosol)
   Genes: 1599__SBML_DOTaSBML_DOT__peg_._903

12. D-Glucose-1-phosphate:D-glucose-1-phosphate 6-phosphotransferase (rxn00705_c), EC 2.7.1.41
   2 H+ + 2 Glucose-1-phosphate <-> D-Glucose + alpha-D-glucose-1,6-biphosphate  (cytosol)
   Genes: 1599__SBML_DOTaSBML_DOT__peg_._311

13. D-glucose 1-epimerase (rxn01171_c), EC 5.1.3.3
   D-Glucose <-> beta-D-Glucose  (cytosol)
   Genes: 1599__SBML_DOTaSBML_DOT__peg_._579

14. Arbutin 6-phosphate glucohydrolase (rxn03481_c), EC 3.2.1.86
   H2O + Arbutin-6P -> Quinol + beta-D-Glucose 6-phosphate  (cytosol)
   Genes: (1599__SBML_DOTaSBML_DOT__peg_._1348 or 1599__SBML_DOTaSBML_DOT__peg_._247 or 1599__SBML_DOTaSBML_DOT__peg_._248) or (1599__SBML_DOTaSBML_DOT__peg_._1348 or 1599__SBML_DOTaSBML_DOT__peg_._247 or 1599__SBML_DOTaSBML_DOT__peg_._248)

15. 2-Phospho-D-glycerate 2,3-phosphomutase (rxn01106_c), EC 5.4.2.1, 5.4.2.11, 5.4.2.12
   2-Phospho-D-glycerate <-> 3-Phosphoglycerate  (cytosol)
   Genes: 1599__SBML_DOTaSBML_DOT__peg_._196 or 1599__SBML_DOTaSBML_DOT__peg_._92

16. Ethanol:NAD+ oxidoreductase (rxn00543_c), EC 1.1.1.1, 1.1.1.71
   NAD + Ethanol <-> NADH + H+ + Acetaldehyde  (cytosol)
   Genes: (1599__SBML_DOTaSBML_DOT__peg_._1522 or 1599__SBML_DOTaSBML_DOT__peg_._1649 or 1599__SBML_DOTaSBML_DOT__peg_._281 or 1599__SBML_DOTaSBML_DOT__peg_._428 or 1599__SBML_DOTaSBML_DOT__peg_._734) or (1599__SBML_DOTaSBML_DOT__peg_._1522 or 1599__SBML_DOTaSBML_DOT__peg_._1649 or 1599__SBML_DOTaSBML_DOT__peg_._281 or 1599__SBML_DOTaSBML_DOT__peg_._428 or 1599__SBML_DOTaSBML_DOT__peg_._734)

17. 3-phospho-D-glycerate 1,2-phosphomutase (rxn01216_c), EC 5.4.2.1, 5.4.2.4
   H+ + 1,3-Bisphospho-D-glycerate <-> DPG  (cytosol)
   Genes: 1599__SBML_DOTaSBML_DOT__peg_._407

Genes: 1599__SBML_DOTaSBML_DOT__peg_._904, 1599__SBML_DOTaSBML_DOT__peg_._905, 1599__SBML_DOTaSBML_DOT__peg_._494, 1599__SBML_DOTaSBML_DOT__peg_._851, 1599__SBML_DOTaSBML_DOT__peg_._1348, 1599__SBML_DOTaSBML_DOT__peg_._247, 1599__SBML_DOTaSBML_DOT__peg_._248, 1599__SBML_DOTaSBML_DOT__peg_._947, 1599__SBML_DOTaSBML_DOT__peg_._1424, 1599__SBML_DOTaSBML_DOT__peg_._330, 1599__SBML_DOTaSBML_DOT__peg_._903, 1599__SBML_DOTaSBML_DOT__peg_._1135, 1599__SBML_DOTaSBML_DOT__peg_._311, 1599__SBML_DOTaSBML_DOT__peg_._196, 1599__SBML_DOTaSBML_DOT__peg_._92, 1599__SBML_DOTaSBML_DOT__peg_._1522, 1599__SBML_DOTaSBML_DOT__peg_._1649, 1599__SBML_DOTaSBML_DOT__peg_._281, 1599__SBML_DOTaSBML_DOT__peg_._428, 1599__SBML_DOTaSBML_DOT__peg_._734, 1599__SBML_DOTaSBML_DOT__peg_._794, 1599__SBML_DOTaSBML_DOT__peg_._407, 1599__SBML_DOTaSBML_DOT__peg_._579